One subsystem of Path2Models BMID000000140841, a genome-scale metabolic model of Macrococcus caseolyticus (strain JCSC5402): 10 reactions and 15 genes.
The model assigns no subsystems; reactions are grouped by the KEGG pathway of their KEGG reaction, so a group may be only a fragment of its pathway. Arrows are two-way because the pipeline did not curate directions.

- H(+) + malonyl-CoA(5-) + ADP + phosphate <-> acetyl-CoA(4-) + ATP + bicarbonate in the intracellular. Acetyl-CoA:carbon-dioxide ligase (ADP-forming) (EC 6.4.1.2), encoded by MCCL_1172 or MCCL_1173 or MCCL_1366 or MCCL_1367 or MCCL_1489 or MCCL_1490.
- H(+) + ATP + propionate <-> diphosphate(3-) + propanoyl-AMP(1-) in the intracellular. ATP:propanoate adenylyltransferase (EC 2.8.3.1, 6.2.1.1, 6.2.1.17), encoded by MCCL_1409.
- H(+) + AMP + propionyl-CoA(4-) <-> CoA + propanoyl-AMP(1-) in the intracellular. Propionyladenylate:CoA propionyltransferase (EC 6.2.1.1, 6.2.1.17), encoded by MCCL_1409.
- ATP + propionate <-> propanoyl phosphate + ADP in the intracellular. ATP:propanoate phosphotransferase (EC 2.7.2.1, 2.7.2.15), encoded by MCCL_1378.
- CoA + propanoyl phosphate <-> propionyl-CoA(4-) + phosphate in the intracellular. propanoyl-CoA:phosphate propanoyltransferase (EC 2.3.1.8, 2.3.1.n10), encoded by MCCL_1833.
- formate + propionyl-CoA(4-) <-> CoA + 2-oxobutanoate in the intracellular. propanoyl-CoA:formate C-propanoyltransferase (EC 2.3.1.54), encoded by MCCL_0434.
- H(+) + NADH(2-) + 2-oxobutanoate <-> 2-hydroxybutyrate + NAD(+) in the intracellular. 2-Hydroxybutyrate:NAD+ oxidoreductase (EC 1.1.1.27), encoded by MCCL_0163 or MCCL_0255.
- H(+) + NADH(2-) + propanal <-> propan-1-ol + NAD(+) in the intracellular. Propane-1,3-diol:NAD+ 1-oxidoreductase (EC 1.1.1.1, 1.1.1.202), encoded by MetaCyc_GI03_1484_MONOMER.
- ADP + phosphate + succinyl-CoA(5-) <-> CoA + succinate(2-) + ATP in the intracellular. Succinate:CoA ligase (ADP-forming) (EC 6.2.1.4, 6.2.1.5), encoded by MCCL_0831 or MCCL_0832.
- H(+) + CoA + succinate(2-) + GTP <-> GDP(2-) + phosphate + succinyl-CoA(5-) in the intracellular. Succinate:CoA ligase (GDP-forming) (EC 6.2.1.4), encoded by MCCL_0831 or MCCL_0832.

Genes: MCCL_0831, MCCL_0832, MCCL_1172, MCCL_1173, MCCL_1366, MCCL_1367, MCCL_1489, MCCL_1490, MCCL_1833, MCCL_0434, MCCL_1409, MCCL_1378, MCCL_0163, MCCL_0255, MetaCyc_GI03_1484_MONOMER

Subsystem: Propanoate metabolism